AGORA2 Escherichia coli TW00353: Alanine and aspartate metabolism
Organism: Escherichia coli TW00353
10 reactions and 13 genes.

1. Alanine Racemase (ALAR), EC 5.1.1.1
   L-alanine <=> D-alanine  (cytosol)
   Genes: 1005564.3.1524.peg or 1005564.3.4605.peg

2. D-alanine--D-alanine ligase (EC 6.3.2.4) (ALAALA)
   2 D-alanine + ATP => ADP + D-Alanyl-D-alanine + H+ + phosphate  (cytosol)

3. D-Amino acid dehydrogenase (DAAD), EC 1.4.99.1
   D-alanine + FAD + H2O => FADH2 + Ammonium + Pyruvate  (cytosol)
   Genes: BD92_RS16195

4. Argininosuccinate Lyase (ARGSL), EC 4.3.2.1
   N(omega)-(L-Arginino)succinate <=> L-arginine + Fumarate  (cytosol)
   Genes: 1005564.3.1413_25.peg or 1005564.3.4509_26.peg

5. Argininosuccinate Synthase (ARGSS), EC 6.3.4.5
   L-aspartate + ATP + L-citrulline => AMP + N(omega)-(L-Arginino)succinate + H+ + Diphosphate  (cytosol)
   Genes: 1005564.3.3633_23.peg

6. Asparagine Synthase (Glutamine-Hydrolysing) (ASNS1), EC 6.3.5.4
   L-aspartate + ATP + L-glutamine + H2O => AMP + L-asparagine + L-glutamate + H+ + Diphosphate  (cytosol)
   Genes: 1005564.3.836_11.peg

7. L-Asparagine Amidohydrolase / Cyanoamino Acid Metabolism / Nitrogen Metabolism Ec:3.5.1.1 Ec:3.5.1.38 (r0127)
   L-asparagine + H2O => L-aspartate + Ammonium  (cytosol)
   Genes: 1005564.3.2082_16.peg or 1005564.3.3348_15.peg

8. asparagine synthetase (ASNS2), EC 6.3.1.1
   L-aspartate + ATP + Ammonium => AMP + L-asparagine + H+ + Diphosphate  (cytosol)
   Genes: 1005564.3.4276.peg

9. L-aspartase (ASPT), EC 4.3.1.1
   L-aspartate => Fumarate + Ammonium  (cytosol)
   Genes: BD92_RS07600

10. Aspartate Transaminase (ASPTA), EC 2.6.1.1
   2-Oxoglutarate + L-aspartate <=> L-glutamate + Oxaloacetate  (cytosol)
   Genes: 1005564.3.1135.peg or 1005564.3.4862.peg